AGORA2 Neisseria meningitidis 2842STDY5881431: Histidine metabolism
Organism: Neisseria meningitidis 2842STDY5881431
10 reactions and 11 genes.
Reactions are grouped by the subsystem they have in other AGORA2 strains.

reaction | equation | compartment | EC | gene rule | PMID
ATPPRT: ATP phosphoribosyltransferase | ATP + 5-Phospho-alpha-D-ribose 1-diphosphate → Diphosphate + 1-(5-Phosphoribosyl)-ATP | cytoplasm | 2.4.2.17 | A1S89_RS07215 or (A1S89_RS00620 and unknown gene) | -
PRATPP: phosphoribosyl-ATP pyrophosphatase | H2O + 1-(5-Phosphoribosyl)-ATP → H+ + Diphosphate + 1-(5-Phosphoribosyl)-AMP | cytoplasm | 3.6.1.31 | A1S89_RS07855 and A1S89_RS06865 | -
PRAMPC: phosphoribosyl-AMP cyclohydrolase | H2O + 1-(5-Phosphoribosyl)-AMP → 1-(5-Phosphoribosyl)-5-[(5-phosphoribosylamino)methylideneamino]imidazole-4-carboxamide | cytoplasm | 3.5.4.19 | A1S89_RS06865 and A1S89_RS07855 | -
PRMICI: 1-(5-phosphoribosyl)-5-[(5-phosphoribosylamino)methylideneamino)imidazole-4-carboxamide isomerase | 1-(5-Phosphoribosyl)-5-[(5-phosphoribosylamino)methylideneamino]imidazole-4-carboxamide ⇌ 5-[(5-phospho-1-deoxyribulos-1-ylamino)methylideneamino]-1-(5-phosphoribosyl)imidazole-4-carboxamide | cytoplasm | 5.3.1.16 | A1S89_RS06855 | -
IG3PS: Imidazole-glycerol-3-phosphate synthase | L-glutamine + 5-[(5-phospho-1-deoxyribulos-1-ylamino)methylideneamino]-1-(5-phosphoribosyl)imidazole-4-carboxamide → 5-Amino-1-(5-Phospho-D-ribosyl)imidazole-4-carboxamide + D-erythro-1-(Imidazol-4-yl)glycerol 3-phosphate + L-glutamate + H+ | cytoplasm | 2.4.2.- | A1S89_RS06850 and A1S89_RS06860 | -
IGPDH: imidazoleglycerol-phosphate dehydratase | D-erythro-1-(Imidazol-4-yl)glycerol 3-phosphate → H2O + 3-(Imidazol-4-yl)-2-oxopropyl phosphate | cytoplasm | 4.2.1.19 | A1S89_RS07235 | -
HSTPTr: Histidinol-phosphate aminotransferase (EC 2.6.1.9) | 2-Oxoglutarate + L-Histidinol phosphate ⇌ L-glutamate + 3-(Imidazol-4-yl)-2-oxopropyl phosphate | cytoplasm | 2.6.1.9 | unknown gene and A1S89_RS07230 | -
HISTP: histidinol-phosphatase | H2O + L-Histidinol phosphate → L-Histidinol + phosphate | cytoplasm | 3.1.3.15 | A1S89_RS09130 | -
HISTDOX: L-histidinol:NAD+ oxidoreductase | L-Histidinol + NAD+ ⇌ H+ + L-Histidinal + NADH | cytoplasm | - | A1S89_RS07225 | -
HISTLOX: L-histidinal:NAD+ oxidoreductase | H2O + L-Histidinal + NAD+ → 2 H+ + L-histidine + NADH | cytoplasm | - | A1S89_RS07225 | -